Glycerolipid metabolism in Bifidobacterium longum subsp. longum KACC 91563
Subsystem of Path2Models BMID000000141018, a genome-scale metabolic model of Bifidobacterium longum subsp. longum KACC 91563. It holds 3 reactions and 3 genes.
The model assigns no subsystems; reactions are grouped by the KEGG pathway of their KEGG reaction, so a group may be only a fragment of its pathway. Arrows are two-way because the pipeline did not curate directions.

- H(+) + 3-phospho-D-glycerate + ADP ⇌ D-glycerate + ATP in the intracellular. ATP:(R)-glycerate 3-phosphotransferase (EC 2.7.1.31), encoded by BLNIAS_01612.
- a 1,2-diacylglycerol-3-phosphate + CoA ⇌ 1-acyl-sn-glycerol 3-phosphate + acyl-CoA in the intracellular. acyl-CoA:1-acyl-sn-glycerol-3-phosphate 2-O-acyltransferase (EC 2.3.1.51), encoded by BLNIAS_01144.
- 3-[alpha-D-galactosyl-(1->6)-beta-D-galactosyl]-1,2-diacyl-sn-glycerol + H2O ⇌ D-galactopyranose + 1,2-diacyl-3-beta-D-galactosyl-sn-glycerol in the intracellular. Digalactosyl-diacylglycerol galactohydrolase (EC 3.2.1.22), encoded by BLNIAS_02927.